# Folate biosynthesis - Corynebacterium pseudotuberculosis 42/02-A
KEGG pathway cos00790
Organism: Corynebacterium pseudotuberculosis 42/02-A (Prokaryotes > Bacteria > Actinomycetota > Corynebacterium)
Genes are placed on KEGG's reference pathway by orthology. The organism may not use every step.
Class: Metabolism > Metabolism of cofactors and vitamins

Tetrahydrofolate biosynthesis, GTP => THF (module M00126, partly present):
(1) GTP => Formamidopyrimidine nucleoside triphosphate. GTP + H2O <=> Formamidopyrimidine nucleoside triphosphate (R00428, EC 3.5.4.16). Catalysed by GTP cyclohydrolase IA: folE (Cp4202_1782).
(2) Formamidopyrimidine nucleoside triphosphate => 2,5-Diaminopyrimidine nucleoside triphosphate. Formamidopyrimidine nucleoside triphosphate + H2O <=> 2,5-Diaminopyrimidine nucleoside triphosphate + Formate (R05046, EC 3.5.4.16). Catalysed by GTP cyclohydrolase IA: folE.
(3) 2,5-Diaminopyrimidine nucleoside triphosphate <=> 2,5-Diamino-6-(5'-triphosphoryl-3',4'-trihydroxy-2'-oxopentyl)-amino-4-oxopyrimidine (R05048, EC 3.5.4.16). Catalysed by GTP cyclohydrolase IA: folE.
(4) 2,5-Diamino-6-(5'-triphosphoryl-3',4'-trihydroxy-2'-oxopentyl)-amino-4-oxopyrimidine => 7,8-Dihydroneopterin 3'-triphosphate. 7,8-Dihydroneopterin 3'-triphosphate + H2O <=> 2,5-Diamino-6-(5'-triphosphoryl-3',4'-trihydroxy-2'-oxopentyl)-amino-4-oxopyrimidine (R04639, EC 3.5.4.16). Catalysed by GTP cyclohydrolase IA: folE.
(5) 7,8-Dihydroneopterin 3'-triphosphate => Dihydroneopterin phosphate. Reaction R04638. No gene is listed for this step.
(6) Dihydroneopterin phosphate => 7,8-Dihydroneopterin. Reaction R04621. No gene is listed for this step.
(7) 7,8-Dihydroneopterin => 6-(Hydroxymethyl)-7,8-dihydropterin. 7,8-Dihydroneopterin <=> Glycolaldehyde + 6-(Hydroxymethyl)-7,8-dihydropterin (R03504, EC 4.1.2.25). Catalysed by 7,8-dihydroneopterin aldolase/epimerase/oxygenase: folB (Cp4202_1780).
(8) 6-(Hydroxymethyl)-7,8-dihydropterin => 6-Hydroxymethyl-7,8-dihydropterin diphosphate. ATP + 6-(Hydroxymethyl)-7,8-dihydropterin <=> AMP + 6-Hydroxymethyl-7,8-dihydropterin diphosphate (R03503, EC 2.7.6.3). Catalysed by 2-amino-4-hydroxy-6-hydroxymethyldihydropteridine diphosphokinase: folK (Cp4202_1779).
(9) From the product of step 7: 6-(Hydroxymethyl)-7,8-dihydropterin => Dihydropteroate. 6-(Hydroxymethyl)-7,8-dihydropterin + 4-Aminobenzoate <=> Dihydropteroate + H2O (R03066, EC 2.5.1.15). Catalysed by dihydropteroate synthase: folP1 (Cp4202_1781).
(10) From the product of step 8: 6-Hydroxymethyl-7,8-dihydropterin diphosphate => Dihydropteroate. 6-Hydroxymethyl-7,8-dihydropterin diphosphate + 4-Aminobenzoate <=> Diphosphate + Dihydropteroate (R03067, EC 2.5.1.15). Catalysed by dihydropteroate synthase: folP1.
(11) Dihydropteroate => Dihydrofolate. ATP + Dihydropteroate + L-Glutamate <=> ADP + Orthophosphate + Dihydrofolate (R02237, EC 6.3.2.12, 6.3.2.17). Catalysed by dihydrofolate synthase / folylpolyglutamate synthase: folC (Cp4202_1583).
(12) Dihydrofolate <=> Tetrahydrofolate. Tetrahydrofolate + NAD+ <=> Dihydrofolate + NADH + H+ (R00936, EC 1.5.1.3). Catalysed by dihydrofolate reductase: folA (Cp4202_0625). Alternatively: Tetrahydrofolate + NADP+ <=> Dihydrofolate + NADPH + H+ (R00939, EC 1.5.1.3). Catalysed by dihydrofolate reductase: folA.

Further reactions:
* GTP => 2,5-Diamino-6-(5-phospho-D-ribosylamino)pyrimidin-4(3H)-one. GTP + 4 H2O <=> Formate + 2,5-Diamino-6-(5-phospho-D-ribosylamino)pyrimidin-4(3H)-one + 2 Orthophosphate (R00425, EC 3.5.4.25). Catalysed by 3,4-dihydroxy 2-butanone 4-phosphate synthase / GTP cyclohydrolase II: ribA (Cp4202_1105).
* Adenylated molybdopterin => Molybdoenzyme molybdenum cofactor. Adenylated molybdopterin + Molybdate <=> Molybdoenzyme molybdenum cofactor + AMP + H2O (R09735, EC 2.10.1.1). Catalysed by molybdopterin molybdotransferase: moeA (Cp4202_0662).
* 7,8-Dihydroneopterin => 7,8-Dihydroxanthopterin. 7,8-Dihydroneopterin + Oxygen <=> 7,8-Dihydroxanthopterin + Formate + Glycolaldehyde (R11037, EC 1.13.11.81). Catalysed by 7,8-dihydroneopterin aldolase/epimerase/oxygenase: folB.
* 7,8-Dihydroneopterin <=> 7,8-Dihydromonapterin (R11073, EC 5.1.99.8). Catalysed by 7,8-dihydroneopterin aldolase/epimerase/oxygenase: folB.
* Dihydrofolate <=> Folate. Dihydrofolate + NAD+ <=> Folate + NADH + H+ (R02235, EC 1.5.1.3). Catalysed by dihydrofolate reductase: folA.
* Folate => Tetrahydrofolate. Tetrahydrofolate + 2 NAD+ <=> Folate + 2 NADH + 2 H+ (R00937, EC 1.5.1.3). Catalysed by dihydrofolate reductase: folA.
* Tetrahydrofolate <=> THF-L-glutamate. ATP + Tetrahydrofolate + L-Glutamate <=> ADP + Orthophosphate + THF-L-glutamate (R00942, EC 6.3.2.17). Catalysed by dihydrofolate synthase / folylpolyglutamate synthase: folC.
* Folate => Tetrahydrofolate. Tetrahydrofolate + 2 NADP+ <=> Folate + 2 NADPH + 2 H+ (R00940, EC 1.5.1.3). Catalysed by dihydrofolate reductase: folA.
* Dihydrofolate <=> Folate. Dihydrofolate + NADP+ <=> Folate + NADPH + H+ (R02236, EC 1.5.1.3). Catalysed by dihydrofolate reductase: folA.
* 7,8-Dihydrobiopterin => Tetrahydrobiopterin. Tetrahydrobiopterin + NADP+ <=> 7,8-Dihydrobiopterin + NADPH + H+ (R11765, EC 1.5.1.3). Catalysed by dihydrofolate reductase: folA.
* Chorismate => 4-Amino-4-deoxychorismate. Chorismate + L-Glutamine <=> 4-Amino-4-deoxychorismate + L-Glutamate (R01716, EC 2.6.1.85). Catalysed by para-aminobenzoate synthetase: pabB (Cp4202_1589).
* 4-Amino-4-deoxychorismate => 4-Aminobenzoate. 4-Amino-4-deoxychorismate <=> 4-Aminobenzoate + Pyruvate (R05553, EC 4.1.3.38). Catalysed by 4-amino-4-deoxychorismate lyase: pabC (Cp4202_1708).
* THF-polyglutamate <=> THF-polyglutamate. ATP + THF-polyglutamate(n) + L-Glutamate <=> ADP + Orthophosphate + THF-polyglutamate(n+1) (R04241, EC 6.3.2.17). Catalysed by dihydrofolate synthase / folylpolyglutamate synthase: folC.

Compounds on the reference map, across all species:
GTP; Tetrahydrofolate; 5-Phospho-alpha-D-ribose 1-diphosphate; 4-Hydroxybenzoate; Chorismate; Glycolaldehyde; Dihydrobiopterin; Tetrahydrobiopterin; Dihydrofolate; Folate; 4-Aminobenzoate; Sepiapterin; Dihydropteroate; 5,6,7,8-Tetrahydromethanopterin; 6-(Hydroxymethyl)-7,8-dihydropterin; 2,5-Diamino-6-(5-phospho-D-ribosylamino)pyrimidin-4(3H)-one; Pyrimidodiazepine; 7,8-Dihydrobiopterin; THF-polyglutamate; 6-Pyruvoyltetrahydropterin; 6-Lactoyl-5,6,7,8-tetrahydropterin; 6-Hydroxymethyl-7,8-dihydropterin diphosphate; 7,8-Dihydroneopterin; 7,8-Dihydroneopterin 3'-triphosphate; Formamidopyrimidine nucleoside triphosphate; 2,5-Diaminopyrimidine nucleoside triphosphate; Molybdopterin; Dihydroneopterin phosphate; Neopterin; 7,8-Dihydromethanopterin; 2,5-Diamino-6-(5'-triphosphoryl-3',4'-trihydroxy-2'-oxopentyl)-amino-4-oxopyrimidine; Biopterin; THF-L-glutamate; 4-Amino-4-deoxychorismate; 4a-Hydroxytetrahydrobiopterin; 7-Cyano-7-carbaguanine; 7-Aminomethyl-7-carbaguanine; Molybdoenzyme molybdenum cofactor; Precursor Z; Tetrahydrosarcinapterin; Adenylated molybdopterin; Guanylyl molybdenum cofactor; 6-Carboxy-5,6,7,8-tetrahydropterin; 7-Carboxy-7-carbaguanine; L-threo-Tetrahydrobiopterin; 4-(beta-D-Ribofuranosyl)aniline 5'-phosphate; N-[(7,8-Dihydropterin-6-yl)methyl]-4-(beta-D-ribofuranosyl)aniline 5'-phosphate; 7,8-Dihydroneopterin 2'-phosphate; 7,8-Dihydroneopterin 2',3'-cyclic phosphate; 5,6,7,8-Tetrahydromonapterin; 7,8-Dihydromonapterin; 7,8-Dihydroxanthopterin; 7,8-Dihydromonapterin 3'-triphosphate; 4-(beta-D-Ribofuranosyl)phenol 5'-phosphate; (8S)-3',8-Cyclo-7,8-dihydroguanosine 5'-triphosphate; Cytidylyl molybdenum cofactor; Thio-molybdenum cofactor; 6-(1'-Hydroxy-2'-oxopropyl)-tetrahydropterin

Related pathways:
* Purine metabolism; Phenylalanine, tyrosine and tryptophan biosynthesis; One carbon pool by folate; Methane metabolism
